Lactobacillus sakei strain RI-517 (Tjmoutinho/Lactobacillus): Anthocyanin biosynthesis
Organism: Latilactobacillus sakei
6 reactions and 1 gene.
The model file names no subsystems; reactions are grouped by the subsystem or pathway that their identifiers have in BiGG, VMH, KEGG or MetaCyc, so a group may be only a fragment of its pathway.

1. hydroxycinnamoyl-CoA:anthocyanidin 3,5-diglucoside 5-O-glucoside-6'''-O-hydroxycinnamoyltransferase (rxn07670_c), EC 2.3.1.153
   4-Coumaroyl-CoA + Pelargonin ⇌ CoA + Pelargonidin 3-O-beta-D-glucoside 5-O-(6-coumaroyl-beta-D-glucoside)  (cytosol)
   Genes: 1599__SBML_DOTDSBML_DOT__peg_._911

2. hydroxycinnamoyl-CoA:anthocyanidin 3,5-diglucoside 5-O-glucoside-6'''-O-hydroxycinnamoyltransferase (rxn07721_c), EC 2.3.1.153
   Caffeoyl-CoA + Cyanin ⇌ CoA + Cyanidin 3-glucoside 5-caffeoylglucoside  (cytosol)
   Genes: 1599__SBML_DOTDSBML_DOT__peg_._911

3. hydroxycinnamoyl-CoA:anthocyanidin 3,5-diglucoside 5-O-glucoside-6'''-O-hydroxycinnamoyltransferase (rxn07734_c), EC 2.3.1.153
   Caffeoyl-CoA + Delphin ⇌ CoA + Delphinidin 3-glucoside 5-caffoyl-glucoside  (cytosol)
   Genes: 1599__SBML_DOTDSBML_DOT__peg_._911

4. hydroxycinnamoyl-CoA:anthocyanidin 3,5-diglucoside 5-O-glucoside-6'''-O-hydroxycinnamoyltransferase (rxn07673_c), EC 2.3.1.153
   4-Coumaroyl-CoA + Delphin ⇌ CoA + Delphinidin 3-O-beta-D-glucoside 5-O-(6-coumaroyl-beta-D-glucoside)  (cytosol)
   Genes: 1599__SBML_DOTDSBML_DOT__peg_._911

5. hydroxycinnamoyl-CoA:anthocyanidin 3,5-diglucoside 5-O-glucoside-6'''-O-hydroxycinnamoyltransferase (rxn07720_c), EC 2.3.1.153
   Caffeoyl-CoA + Pelargonin ⇌ CoA + Pelargonidin 3-glucoside 5-caffeoylglucoside  (cytosol)
   Genes: 1599__SBML_DOTDSBML_DOT__peg_._911

6. hydroxycinnamoyl-CoA:anthocyanidin 3,5-diglucoside 5-O-glucoside-6'''-O-hydroxycinnamoyltransferase (rxn07672_c), EC 2.3.1.153
   4-Coumaroyl-CoA + Cyanin ⇌ CoA + Cyanidin 3-O-beta-D-glucoside 5-O-(6-coumaroyl-beta-D-glucoside)  (cytosol)
   Genes: 1599__SBML_DOTDSBML_DOT__peg_._911